# Metabolic pathways - Orbus wheelerorum (part 3 of 6)
KEGG pathway owh01100
Organism: Orbus wheelerorum (Prokaryotes > Bacteria > other Gammaproteobacteria > Orbus)
Genes are placed on KEGG's reference pathway by orthology. The organism may not use every step.

Pyruvate oxidation, pyruvate => acetyl-CoA (module M00307, complete in this genome)
4) Enzyme N6-(dihydrolipoyl)lysine <=> Enzyme N6-(lipoyl)lysine. Enzyme N6-(dihydrolipoyl)lysine + NAD+ <=> Enzyme N6-(lipoyl)lysine + NADH + H+ (R07618, EC 1.8.1.4). Catalysed by dihydrolipoyl dehydrogenase: lpdA.

Lipoic acid biosynthesis, plants and bacteria, octanoyl-ACP => dihydrolipoyl-E2/H (module M00881, complete in this genome)
1) Octanoyl-[acp] <=> [Lipoyl-carrier protein E2]-N6-octanoyl-L-lysine. Octanoyl-[acp] + Lipoyl-carrier protein E2 <=> [Lipoyl-carrier protein E2]-N6-octanoyl-L-lysine + Acyl-carrier protein (R12427, EC 2.3.1.181). Catalysed by lipoyl(octanoyl) transferase: lipB (RHO14_09665).
2) [Lipoyl-carrier protein E2]-N6-octanoyl-L-lysine <=> Enzyme N6-(dihydrolipoyl)lysine. [Lipoyl-carrier protein E2]-N6-octanoyl-L-lysine + [Fe-S] cluster scaffold protein carrying a [4Fe-4S]2+ cluster + 2 S-Adenosyl-L-methionine + 2 Reduced [2Fe-2S] ferredoxin + 8 H+ <=> Enzyme N6-(dihydrolipoyl)lysine + [Fe-S] cluster scaffold protein + 2 Hydrogen sulfide + 4 Fe2+ + 2 L-Methionine + 2 5'-Deoxyadenosine + 2 Oxidized [2Fe-2S] ferredoxin (R12423, EC 2.8.1.8). Catalysed by lipoyl synthase: lipA (RHO14_09670).
3) From the substrate of step 1: Octanoyl-[acp] <=> [Glycine cleavage system H]-N6-octanoyl-L-lysine. Octanoyl-[acp] + Glycine cleavage system H <=> [Glycine cleavage system H]-N6-octanoyl-L-lysine + Acyl-carrier protein (R12428, EC 2.3.1.181). Catalysed by lipoyl(octanoyl) transferase: lipB.
4) [Glycine cleavage system H]-N6-octanoyl-L-lysine <=> Dihydrolipoylprotein. [Glycine cleavage system H]-N6-octanoyl-L-lysine + [Fe-S] cluster scaffold protein carrying a [4Fe-4S]2+ cluster + 2 S-Adenosyl-L-methionine + 2 Reduced [2Fe-2S] ferredoxin + 8 H+ <=> Dihydrolipoylprotein + [Fe-S] cluster scaffold protein + 2 Hydrogen sulfide + 4 Fe2+ + 2 L-Methionine + 2 5'-Deoxyadenosine + 2 Oxidized [2Fe-2S] ferredoxin (R12424, EC 2.8.1.8). Catalysed by lipoyl synthase: lipA.

Serine biosynthesis, glycerate-3P => serine (module M00020, complete in this genome)
1) 3-Phospho-D-glycerate <=> 3-Phosphonooxypyruvate. 3-Phospho-D-glycerate + NAD+ <=> 3-Phosphonooxypyruvate + NADH + H+ (R01513, EC 1.1.1.95). Catalysed by D-3-phosphoglycerate dehydrogenase / 2-oxoglutarate reductase: serA (RHO14_00530).
2) 3-Phosphonooxypyruvate <=> O-Phospho-L-serine. O-Phospho-L-serine + 2-Oxoglutarate <=> 3-Phosphonooxypyruvate + L-Glutamate (R04173, EC 2.6.1.52). Catalysed by phosphoserine aminotransferase: serC (RHO14_04850).
3) O-Phospho-L-serine <=> L-Serine. O-Phospho-L-serine + H2O <=> L-Serine + Orthophosphate (R00582, EC 3.1.3.3). Catalysed by phosphoserine phosphatase: serB (RHO14_11130).

Phenylalanine biosynthesis, chorismate => phenylpyruvate => phenylalanine (module M00024, complete in this genome)
1) Chorismate <=> Prephenate (R01715, EC 5.4.99.5). Catalysed by chorismate mutase / prephenate dehydratase: pheA (RHO14_02725); chorismate mutase / prephenate dehydrogenase: tyrA (RHO14_11430).
2) Prephenate <=> Phenylpyruvate. Prephenate <=> Phenylpyruvate + H2O + CO2 (R01373, EC 4.2.1.51, 4.2.1.91). Catalysed by cyclohexadienyl dehydratase: RHO14_07130; chorismate mutase / prephenate dehydratase: pheA.
3) Phenylpyruvate <=> L-Phenylalanine. L-Phenylalanine + 2-Oxoglutarate <=> Phenylpyruvate + L-Glutamate (R00694, EC 2.6.1.1, 2.6.1.57, 2.6.1.9). Catalysed by aspartate aminotransferase: RHO14_00295; histidinol-phosphate aminotransferase: RHO14_01340, hisC; aromatic-amino-acid transaminase: RHO14_10585.

Tyrosine biosynthesis, chorismate => HPP => tyrosine (module M00025, complete in this genome)
1) Chorismate <=> Prephenate. Reaction R01715 (pheA, tyrA), as in step 1 of module M00024.
2) Prephenate <=> 3-(4-Hydroxyphenyl)pyruvate. Prephenate + NAD+ <=> 3-(4-Hydroxyphenyl)pyruvate + CO2 + NADH + H+ (R01728, EC 1.3.1.12). Catalysed by chorismate mutase / prephenate dehydrogenase: tyrA.
3) 3-(4-Hydroxyphenyl)pyruvate <=> L-Tyrosine. L-Tyrosine + 2-Oxoglutarate <=> 3-(4-Hydroxyphenyl)pyruvate + L-Glutamate (R00734, EC 2.6.1.1, 2.6.1.57, 2.6.1.9). Catalysed by aspartate aminotransferase: RHO14_00295; histidinol-phosphate aminotransferase: RHO14_01340, hisC; aromatic-amino-acid transaminase: RHO14_10585.

Proline biosynthesis, glutamate => proline (module M00015, complete in this genome)
1) L-Glutamate <=> L-Glutamyl 5-phosphate. ATP + L-Glutamate <=> ADP + L-Glutamyl 5-phosphate (R00239, EC 2.7.2.11). Catalysed by glutamate 5-kinase: proB (RHO14_08585).
2) L-Glutamyl 5-phosphate <=> L-Glutamate 5-semialdehyde. L-Glutamate 5-semialdehyde + Orthophosphate + NADP+ <=> L-Glutamyl 5-phosphate + NADPH + H+ (R03313, EC 1.2.1.41). Catalysed by glutamate-5-semialdehyde dehydrogenase: proA (RHO14_08580).
3) L-Glutamate 5-semialdehyde <=> (S)-1-Pyrroline-5-carboxylate. L-Glutamate 5-semialdehyde <=> (S)-1-Pyrroline-5-carboxylate + H2O (R03314). Non-enzymatic.
4) (S)-1-Pyrroline-5-carboxylate <=> L-Proline. L-Proline + NADP+ <=> (S)-1-Pyrroline-5-carboxylate + NADPH + H+ (R01251, EC 1.5.1.2). Catalysed by pyrroline-5-carboxylate reductase: proC (RHO14_01750), proC (RHO14_07165).

UDP-Glc biosynthesis, Glc => UDP-Glc (module M00549, complete in this genome)
1) alpha-D-Glucose <=> alpha-D-Glucose 6-phosphate. Reaction R01786 (RHO14_06350), as in step 1 of module M00001.
2) alpha-D-Glucose 6-phosphate <=> D-Glucose 1-phosphate. D-Glucose 1-phosphate <=> alpha-D-Glucose 6-phosphate (R00959, EC 5.4.2.2). Catalysed by phosphoglucomutase: pgm (RHO14_10795).
3) D-Glucose 1-phosphate <=> UDP-glucose. UTP + D-Glucose 1-phosphate <=> Diphosphate + UDP-glucose (R00289, EC 2.7.7.9). Catalysed by UTP--glucose-1-phosphate uridylyltransferase: galU (RHO14_10575).

Dissimilatory nitrate reduction, nitrate => ammonia (module M00530, complete in this genome)
1) Nitrate <=> Nitrite. Nitrite + Acceptor + H2O <=> Nitrate + Reduced acceptor (R00798, EC 1.7.99.-). Catalysed by nitrate reductase / nitrite oxidoreductase, alpha subunit: RHO14_11395; nitrate reductase / nitrite oxidoreductase, beta subunit: narH (RHO14_11390); nitrate reductase gamma subunit: narI (RHO14_11380). Alternatively: Nitrate + Hydroquinone <=> Nitrite + Quinone + H2O (R09497, EC 1.7.5.1). Catalysed by nitrate reductase / nitrite oxidoreductase, alpha subunit: RHO14_11395; nitrate reductase / nitrite oxidoreductase, beta subunit: narH; nitrate reductase gamma subunit: narI.
2) Nitrite <=> Ammonia. Ammonia + 3 NAD+ + 2 H2O <=> Nitrite + 3 NADH + 3 H+ (R00787, EC 1.7.1.15). Catalysed by nitrite reductase (NADH) large subunit: nirB (RHO14_00940); nitrite reductase (NADH) small subunit: nirD (RHO14_00935).

Phosphatidylethanolamine (PE) biosynthesis, PA => PS => PE (module M00093, complete in this genome)
1) Phosphatidate <=> CDP-diacylglycerol. CTP + Phosphatidate <=> Diphosphate + CDP-diacylglycerol (R01799, EC 2.7.7.41). Catalysed by phosphatidate cytidylyltransferase: RHO14_01975, RHO14_02900.
2) CDP-diacylglycerol <=> Phosphatidylserine. CDP-diacylglycerol + L-Serine <=> CMP + Phosphatidylserine (R01800, EC 2.7.8.8). Catalysed by CDP-diacylglycerol---serine O-phosphatidyltransferase: pssA (RHO14_05550).
3) Phosphatidylserine <=> Phosphatidylethanolamine. Phosphatidylserine <=> Phosphatidylethanolamine + CO2 (R02055, EC 4.1.1.65). Catalysed by phosphatidylserine decarboxylase: asd (RHO14_05440).

Arginine biosynthesis, ornithine => arginine (module M00844, complete in this genome)
1) Carbamoyl phosphate + L-Ornithine <=> L-Citrulline. Carbamoyl phosphate + L-Ornithine <=> Orthophosphate + L-Citrulline (R01398, EC 2.1.3.3). Catalysed by ornithine carbamoyltransferase: argF (RHO14_11325).
2) L-Citrulline + L-Aspartate <=> N-(L-Arginino)succinate. ATP + L-Citrulline + L-Aspartate <=> AMP + Diphosphate + N-(L-Arginino)succinate (R01954, EC 6.3.4.5). Catalysed by argininosuccinate synthase: RHO14_10015.
3) N-(L-Arginino)succinate <=> L-Arginine + Fumarate. N-(L-Arginino)succinate <=> Fumarate + L-Arginine (R01086, EC 4.3.2.1). Catalysed by argininosuccinate lyase: argH (RHO14_10010).

Cysteine biosynthesis, serine => cysteine (module M00021, complete in this genome)
1) L-Serine <=> O-Acetyl-L-serine. L-Serine + Acetyl-CoA <=> O-Acetyl-L-serine + CoA (R00586, EC 2.3.1.30). Catalysed by serine O-acetyltransferase: cysE (RHO14_00180).
2) O-Acetyl-L-serine + Hydrogen sulfide <=> L-Cysteine. O-Acetyl-L-serine + Hydrogen sulfide <=> L-Cysteine + Acetate (R00897, EC 2.5.1.47). Catalysed by cysteine synthase: cysK (RHO14_08390).

Glutathione biosynthesis, glutamate => glutathione (module M00118, complete in this genome)
1) L-Glutamate <=> gamma-L-Glutamyl-L-cysteine. ATP + L-Glutamate + L-Cysteine <=> ADP + Orthophosphate + gamma-L-Glutamyl-L-cysteine (R00894, EC 6.3.2.2). Catalysed by glutamate---cysteine ligase: gshA (RHO14_05795).
2) gamma-L-Glutamyl-L-cysteine <=> Glutathione. ATP + gamma-L-Glutamyl-L-cysteine + Glycine <=> ADP + Orthophosphate + Glutathione (R00497, EC 6.3.2.3). Catalysed by glutathione synthase: gshB (RHO14_08835).

Phosphate acetyltransferase-acetate kinase pathway, acetyl-CoA => acetate (module M00579, complete in this genome)
1) Acetyl-CoA <=> Acetyl phosphate. Acetyl-CoA + Orthophosphate <=> CoA + Acetyl phosphate (R00230, EC 2.3.1.8). Catalysed by phosphate acetyltransferase: pta (RHO14_08350).
2) Acetyl phosphate <=> Acetate. ATP + Acetate <=> ADP + Acetyl phosphate (R00315, EC 2.7.2.1). Catalysed by acetate kinase: RHO14_08355.

UDP-Galf biosynthesis, UDP-Glc => UDP-Galf (module M01004, complete in this genome)
1) UDP-glucose <=> UDP-alpha-D-galactose (R00291, EC 5.1.3.2). Catalysed by UDP-glucose 4-epimerase: galE (RHO14_04530).
2) UDP-alpha-D-galactose <=> UDP-alpha-D-galactofuranose (R00505, EC 5.4.99.9). Catalysed by UDP-galactopyranose mutase: glf (RHO14_00580).

Citrate cycle (TCA cycle, Krebs cycle) (module M00009, partly present)
1) Acetyl-CoA + Oxaloacetate <=> Citrate. Reaction R00351 (RHO14_09560), as in step 1 of module M00010.
2) Citrate <=> Isocitrate. Reaction R01325 (RHO14_09570), as in step 2 of module M00010. Then: Reaction R01900 (RHO14_09570), as in step 2 of module M00010. Alternatively: Reaction R01324 (RHO14_09570), as in step 2 of module M00010.
3) Isocitrate <=> 2-Oxoglutarate. Reaction R01899 (icd), as in step 3 of module M00010. Then: Reaction R00268 (icd), as in step 3 of module M00010. Alternatively: Reaction R00267 (icd), as in step 3 of module M00010.
4) 2-Oxoglutarate + Enzyme N6-(lipoyl)lysine => [Dihydrolipoyllysine-residue succinyltransferase] S-succinyldihydrolipoyllysine. Reaction R00621 then R03316 or R01700. No gene is listed for this step.
5) [Dihydrolipoyllysine-residue succinyltransferase] S-succinyldihydrolipoyllysine => Succinyl-CoA + Enzyme N6-(dihydrolipoyl)lysine. Reaction R02570. No gene is listed for this step.
6) Enzyme N6-(dihydrolipoyl)lysine <=> Enzyme N6-(lipoyl)lysine. Reaction R07618 (lpdA), as in step 4 of module M00307.
7) Succinyl-CoA <=> Succinate. ATP + Succinate + CoA <=> ADP + Orthophosphate + Succinyl-CoA (R00405, EC 6.2.1.5). Catalysed by succinyl-CoA synthetase alpha subunit: sucD (RHO14_04595); succinyl-CoA synthetase beta subunit: sucC (RHO14_04590).
8) Succinate <=> Fumarate. Quinone + Succinate <=> Hydroquinone + Fumarate (R02164, EC 1.3.5.1). Catalysed by succinate dehydrogenase subunit C: RHO14_09885; succinate dehydrogenase subunit D: frdD (RHO14_09880).
9) Fumarate <=> (S)-Malate. Reaction R01082. No gene is listed for this step.
10) (S)-Malate <=> Oxaloacetate. Reaction R00342 or R00361. No gene is listed for this step.

KDO2-lipid A biosynthesis, Raetz pathway, LpxL-LpxM type (module M00060, partly present)
1) UDP-N-acetyl-alpha-D-glucosamine <=> UDP-3-O-(3-hydroxytetradecanoyl)-N-acetylglucosamine. (3R)-3-Hydroxytetradecanoyl-[acyl-carrier protein] + UDP-N-acetyl-alpha-D-glucosamine <=> Acyl-carrier protein + UDP-3-O-(3-hydroxytetradecanoyl)-N-acetylglucosamine (R04567, EC 2.3.1.129). Catalysed by UDP-N-acetylglucosamine acyltransferase: lpxA (RHO14_01085).
2) UDP-3-O-(3-hydroxytetradecanoyl)-N-acetylglucosamine <=> UDP-3-O-(3-hydroxytetradecanoyl)-D-glucosamine. UDP-3-O-(3-hydroxytetradecanoyl)-N-acetylglucosamine + H2O <=> UDP-3-O-(3-hydroxytetradecanoyl)-D-glucosamine + Acetate (R04587, EC 3.5.1.108). Catalysed by UDP-3-O-[3-hydroxymyristoyl] N-acetylglucosamine deacetylase: lpxC (RHO14_03855).
3) UDP-3-O-(3-hydroxytetradecanoyl)-D-glucosamine <=> UDP-2,3-bis(3-hydroxytetradecanoyl)glucosamine. UDP-3-O-(3-hydroxytetradecanoyl)-D-glucosamine + (3R)-3-Hydroxytetradecanoyl-[acyl-carrier protein] <=> UDP-2,3-bis(3-hydroxytetradecanoyl)glucosamine + Acyl-carrier protein (R04550, EC 2.3.1.191). Catalysed by UDP-3-O-[3-hydroxymyristoyl] glucosamine N-acyltransferase: lpxD (RHO14_01995).
4) UDP-2,3-bis(3-hydroxytetradecanoyl)glucosamine <=> Lipid X. UDP-2,3-bis(3-hydroxytetradecanoyl)glucosamine + H2O <=> UMP + Lipid X (R04549, EC 3.6.1.54). Catalysed by UDP-2,3-diacylglucosamine hydrolase: RHO14_05590.
5) UDP-2,3-bis(3-hydroxytetradecanoyl)glucosamine + Lipid X <=> Lipid A disaccharide. UDP-2,3-bis(3-hydroxytetradecanoyl)glucosamine + Lipid X <=> UDP + Lipid A disaccharide (R04606, EC 2.4.1.182). Catalysed by lipid-A-disaccharide synthase: lpxB (RHO14_01090).
6) Lipid A disaccharide <=> 2,3,2'3'-Tetrakis(3-hydroxytetradecanoyl)-D-glucosaminyl-1,6-beta-D-glucosamine 1,4'-bisphosphate. ATP + Lipid A disaccharide <=> ADP + 2,3,2'3'-Tetrakis(3-hydroxytetradecanoyl)-D-glucosaminyl-1,6-beta-D-glucosamine 1,4'-bisphosphate (R04657, EC 2.7.1.130). Catalysed by tetraacyldisaccharide 4'-kinase: lpxK (RHO14_05040).
7) 2,3,2'3'-Tetrakis(3-hydroxytetradecanoyl)-D-glucosaminyl-1,6-beta-D-glucosamine 1,4'-bisphosphate <=> 3-Deoxy-D-manno-octulosonyl-lipid IV(A). 2,3,2'3'-Tetrakis(3-hydroxytetradecanoyl)-D-glucosaminyl-1,6-beta-D-glucosamine 1,4'-bisphosphate + CMP-3-deoxy-D-manno-octulosonate <=> 3-Deoxy-D-manno-octulosonyl-lipid IV(A) + CMP (R04658, EC 2.4.99.12). Catalysed by 3-deoxy-D-manno-octulosonic-acid transferase: waaA (RHO14_11895).
8) 3-Deoxy-D-manno-octulosonyl-lipid IV(A) <=> KDO2-lipid IVA. 3-Deoxy-D-manno-octulosonyl-lipid IV(A) + CMP-3-deoxy-D-manno-octulosonate <=> KDO2-lipid IVA + CMP (R05074, EC 2.4.99.13). Catalysed by 3-deoxy-D-manno-octulosonic-acid transferase: waaA.
9) KDO2-lipid IVA <=> Lauroyl-KDO2-lipid IV(A). Dodecanoyl-[acyl-carrier protein] + KDO2-lipid IVA <=> Lauroyl-KDO2-lipid IV(A) + Acyl-carrier protein (R05146, EC 2.3.1.241). Catalysed by Kdo2-lipid IVA lauroyltransferase/acyltransferase: lpxL (RHO14_02845), lpxL (RHO14_02850).
10) Lauroyl-KDO2-lipid IV(A) <=> KDO2-lipid A. Reaction R05075. No gene is listed for this step.

Reductive citrate cycle (Arnon-Buchanan cycle) (module M00173, partly present)
1) Acetyl-CoA <=> Pyruvate. Reaction R01196 (nifJ), as in the alternative to steps 1-3 of module M00307. Alternatively: Reaction R10866 (nifJ), as in the alternative to steps 1-3 of module M00307.
2) Pyruvate <=> Phosphoenolpyruvate. Reaction R00199 or R00206. No gene is listed for this step.
3) Phosphoenolpyruvate <=> Oxaloacetate. Orthophosphate + Oxaloacetate <=> H2O + Phosphoenolpyruvate + CO2 (R00345, EC 4.1.1.31). Catalysed by phosphoenolpyruvate carboxylase: ppc (RHO14_01245).
  Alternative to steps 2-3: Pyruvate <=> Oxaloacetate. ATP + Pyruvate + HCO3- <=> ADP + Orthophosphate + Oxaloacetate (R00344, EC 6.4.1.1). Catalysed by pyruvate carboxylase: RHO14_09100.
4) Oxaloacetate <=> (S)-Malate. Reaction R00342. No gene is listed for this step.
5) (S)-Malate <=> Fumarate. Reaction R01082. No gene is listed for this step.
6) Fumarate <=> Succinate. Reaction R02164 (RHO14_09885, frdD), as in step 8 of module M00009.
7) Succinate <=> Succinyl-CoA. Reaction R00405 (sucD, sucC), as in step 7 of module M00009.
8) Succinyl-CoA <=> 2-Oxoglutarate. Reaction R01197. No gene is listed for this step.
9) 2-Oxoglutarate <=> Isocitrate. Reaction R00267 (icd), as in step 3 of module M00010.
10) Isocitrate <=> cis-Aconitate. Reaction R01900 (RHO14_09570), as in step 2 of module M00010.
11) cis-Aconitate <=> Citrate. Reaction R01325 (RHO14_09570), as in step 2 of module M00010.
12) Citrate <=> (3S)-Citryl-CoA. Reaction R01322. No gene is listed for this step.
13) (3S)-Citryl-CoA <=> Oxaloacetate + Acetyl-CoA. Reaction R00354. No gene is listed for this step.

C5 isoprenoid biosynthesis, non-mevalonate pathway (module M00096, partly present)
1) D-Glyceraldehyde 3-phosphate + Pyruvate <=> 1-Deoxy-D-xylulose 5-phosphate. Pyruvate + D-Glyceraldehyde 3-phosphate <=> 1-Deoxy-D-xylulose 5-phosphate + CO2 (R05636, EC 2.2.1.7). Catalysed by 1-deoxy-D-xylulose-5-phosphate synthase: dxs (RHO14_10205).
2) 1-Deoxy-D-xylulose 5-phosphate <=> 2-C-Methyl-D-erythritol 4-phosphate. 2-C-Methyl-D-erythritol 4-phosphate + NADP+ <=> 1-Deoxy-D-xylulose 5-phosphate + NADPH + H+ (R05688, EC 1.1.1.267). Catalysed by 1-deoxy-D-xylulose-5-phosphate reductoisomerase: ispC (RHO14_11240).
3) 2-C-Methyl-D-erythritol 4-phosphate <=> 4-(Cytidine 5'-diphospho)-2-C-methyl-D-erythritol. 2-C-Methyl-D-erythritol 4-phosphate + CTP <=> 4-(Cytidine 5'-diphospho)-2-C-methyl-D-erythritol + Diphosphate (R05633, EC 2.7.7.60). Catalysed by 2-C-methyl-D-erythritol 4-phosphate cytidylyltransferase: ispD (RHO14_04715).
4) 4-(Cytidine 5'-diphospho)-2-C-methyl-D-erythritol <=> 2-Phospho-4-(cytidine 5'-diphospho)-2-C-methyl-D-erythritol. 4-(Cytidine 5'-diphospho)-2-C-methyl-D-erythritol + ATP <=> 2-Phospho-4-(cytidine 5'-diphospho)-2-C-methyl-D-erythritol + ADP (R05634, EC 2.7.1.148). Catalysed by 4-diphosphocytidyl-2-C-methyl-D-erythritol kinase: ispE (RHO14_08320).
5) 2-Phospho-4-(cytidine 5'-diphospho)-2-C-methyl-D-erythritol <=> 2-C-Methyl-D-erythritol 2,4-cyclodiphosphate. 2-Phospho-4-(cytidine 5'-diphospho)-2-C-methyl-D-erythritol <=> 2-C-Methyl-D-erythritol 2,4-cyclodiphosphate + CMP (R05637, EC 4.6.1.12). Catalysed by 2-C-methyl-D-erythritol 2,4-cyclodiphosphate synthase: ispF (RHO14_04720).
6) 2-C-Methyl-D-erythritol 2,4-cyclodiphosphate <=> 1-Hydroxy-2-methyl-2-butenyl 4-diphosphate. 2-C-Methyl-D-erythritol 2,4-cyclodiphosphate + 2 Reduced ferredoxin <=> 1-Hydroxy-2-methyl-2-butenyl 4-diphosphate + H2O + 2 Oxidized ferredoxin (R08689, EC 1.17.7.1). Catalysed by (E)-4-hydroxy-3-methylbut-2-enyl-diphosphate synthase: ispG (RHO14_00840). Alternatively: 1-Hydroxy-2-methyl-2-butenyl 4-diphosphate + H2O + Oxidized flavodoxin <=> 2-C-Methyl-D-erythritol 2,4-cyclodiphosphate + Reduced flavodoxin (R10859, EC 1.17.7.3). Catalysed by (E)-4-hydroxy-3-methylbut-2-enyl-diphosphate synthase: ispG.
7) 1-Hydroxy-2-methyl-2-butenyl 4-diphosphate <=> Isopentenyl diphosphate. 1-Hydroxy-2-methyl-2-butenyl 4-diphosphate + 2 Reduced ferredoxin + 2 H+ <=> Isopentenyl diphosphate + 2 Oxidized ferredoxin + H2O (R05884, EC 1.17.7.4). Catalysed by 4-hydroxy-3-methylbut-2-en-1-yl diphosphate reductase: ispH (RHO14_03140).
8) Isopentenyl diphosphate <=> Dimethylallyl diphosphate. Reaction R01123. No gene is listed for this step.

Ubiquinone biosynthesis, O2-independent, prokaryotes, chorismate (+ polyprenyl-PP) => ubiquinol (module M00989, partly present)
1) Chorismate <=> 4-Hydroxybenzoate. Reaction R01302. No gene is listed for this step.
2) 4-Hydroxybenzoate + all-trans-Polyprenyl diphosphate <=> 4-Hydroxy-3-polyprenylbenzoate. all-trans-Polyprenyl diphosphate + 4-Hydroxybenzoate <=> 4-Hydroxy-3-polyprenylbenzoate + Diphosphate (R05000, EC 2.5.1.39). Catalysed by 4-hydroxybenzoate polyprenyltransferase: ubiA (RHO14_12535).
3) 4-Hydroxy-3-polyprenylbenzoate <=> 2-Polyprenylphenol. 2-Polyprenylphenol + CO2 <=> 4-Hydroxy-3-polyprenylbenzoate (R04985, EC 4.1.1.98). Catalysed by 4-hydroxy-3-polyprenylbenzoate decarboxylase: ubiD (RHO14_01905); flavin prenyltransferase: RHO14_02065.
4) 2-Polyprenylphenol <=> 2-Polyprenyl-6-hydroxyphenol. 2-Polyprenylphenol + Prephenate + Acceptor <=> 2-Polyprenyl-6-hydroxyphenol + Phenylpyruvate + CO2 + Reduced acceptor (R13439, EC 1.97.1.15). Catalysed by 2-(all-trans-polyprenyl)phenol 6-hydroxylase (prephenate) UbiU: RHO14_11460; 2-(all-trans-polyprenyl)phenol 6-hydroxylase (prephenate) UbiV: RHO14_11465.
5) 2-Polyprenyl-6-hydroxyphenol <=> 2-Polyprenyl-6-methoxyphenol. 2-Polyprenyl-6-hydroxyphenol + S-Adenosyl-L-methionine <=> 2-Polyprenyl-6-methoxyphenol + S-Adenosyl-L-homocysteine (R08769, EC 2.1.1.222). Catalysed by 2-polyprenyl-6-hydroxyphenyl methylase / 3-demethylubiquinone-9 3-methyltransferase: ubiG (RHO14_05065).
6) 2-Polyprenyl-6-methoxyphenol <=> 2-Methoxy-6-all-trans-polyprenyl-1,4-benzoquinol. 2-Polyprenyl-6-methoxyphenol + Prephenate + Acceptor <=> 2-Methoxy-6-all-trans-polyprenyl-1,4-benzoquinol + Phenylpyruvate + CO2 + Reduced acceptor (R13440, EC 1.97.1.15). Catalysed by 2-(all-trans-polyprenyl)phenol 6-hydroxylase (prephenate) UbiU: RHO14_11460; 2-(all-trans-polyprenyl)phenol 6-hydroxylase (prephenate) UbiV: RHO14_11465.
7) 2-Methoxy-6-all-trans-polyprenyl-1,4-benzoquinol <=> 5-Methoxy-2-methyl-3-(all-trans-polyprenyl)benzene-1,4-diol. S-Adenosyl-L-methionine + 2-Methoxy-6-all-trans-polyprenyl-1,4-benzoquinol <=> S-Adenosyl-L-homocysteine + 5-Methoxy-2-methyl-3-(all-trans-polyprenyl)benzene-1,4-diol (R09737, EC 2.1.1.201). Catalysed by demethylmenaquinone methyltransferase / 2-methoxy-6-polyprenyl-1,4-benzoquinol methylase: ubiE (RHO14_10535).
8) 5-Methoxy-2-methyl-3-(all-trans-polyprenyl)benzene-1,4-diol <=> 3-Demethylubiquinol. 5-Methoxy-2-methyl-3-(all-trans-polyprenyl)benzene-1,4-diol + Prephenate + Acceptor <=> 3-Demethylubiquinol + Phenylpyruvate + CO2 + Reduced acceptor (R13441, EC 1.97.1.15). Catalysed by 2-(all-trans-polyprenyl)phenol 6-hydroxylase (prephenate) UbiU: RHO14_11460; 2-(all-trans-polyprenyl)phenol 6-hydroxylase (prephenate) UbiV: RHO14_11465.
9) 3-Demethylubiquinol <=> Ubiquinol. S-Adenosyl-L-methionine + 3-Demethylubiquinol <=> S-Adenosyl-L-homocysteine + Ubiquinol (R12657, EC 2.1.1.64). Catalysed by 2-polyprenyl-6-hydroxyphenyl methylase / 3-demethylubiquinone-9 3-methyltransferase: ubiG.

Pimeloyl-ACP biosynthesis, BioC-BioH pathway, malonyl-ACP => pimeloyl-ACP (module M00572, partly present)
1) Malonyl-[acyl-carrier protein] <=> Malonyl-[acp] methyl ester. Reaction R09543. No gene is listed for this step.
2) Malonyl-[acp] methyl ester <=> 3-Ketoglutaryl-[acp] methyl ester. Malonyl-[acp] methyl ester + Malonyl-[acyl-carrier protein] <=> 3-Ketoglutaryl-[acp] methyl ester + CO2 + Acyl-carrier protein (R10115, EC 2.3.1.179, 2.3.1.41). Catalysed by 3-oxoacyl-[acyl-carrier-protein] synthase I: fabB; 3-oxoacyl-[acyl-carrier-protein] synthase II: fabF.
3) 3-Ketoglutaryl-[acp] methyl ester <=> 3-Hydroxyglutaryl-[acp] methyl ester. 3-Ketoglutaryl-[acp] methyl ester + NADPH + H+ <=> 3-Hydroxyglutaryl-[acp] methyl ester + NADP+ (R10116, EC 1.1.1.100). Catalysed by 3-oxoacyl-[acyl-carrier protein] reductase: fabG.
4) 3-Hydroxyglutaryl-[acp] methyl ester <=> Enoylglutaryl-[acp] methyl ester. 3-Hydroxyglutaryl-[acp] methyl ester <=> Enoylglutaryl-[acp] methyl ester + H2O (R10117, EC 4.2.1.59). Catalysed by 3-hydroxyacyl-[acyl-carrier-protein] dehydratase: fabZ.
5) Enoylglutaryl-[acp] methyl ester <=> Glutaryl-[acp] methyl ester. Reaction R10118. No gene is listed for this step.
6) Glutaryl-[acp] methyl ester <=> 3-Ketopimeloyl-[acp] methyl ester. Glutaryl-[acp] methyl ester + Malonyl-[acyl-carrier protein] <=> 3-Ketopimeloyl-[acp] methyl ester + CO2 + Acyl-carrier protein (R10119, EC 2.3.1.179, 2.3.1.41). Catalysed by 3-oxoacyl-[acyl-carrier-protein] synthase I: fabB; 3-oxoacyl-[acyl-carrier-protein] synthase II: fabF.
7) 3-Ketopimeloyl-[acp] methyl ester <=> 3-Hydroxypimeloyl-[acp] methyl ester. 3-Ketopimeloyl-[acp] methyl ester + NADPH + H+ <=> 3-Hydroxypimeloyl-[acp] methyl ester + NADP+ (R10120, EC 1.1.1.100). Catalysed by 3-oxoacyl-[acyl-carrier protein] reductase: fabG.
8) 3-Hydroxypimeloyl-[acp] methyl ester <=> Enoylpimeloyl-[acp] methyl ester. 3-Hydroxypimeloyl-[acp] methyl ester <=> Enoylpimeloyl-[acp] methyl ester + H2O (R10121, EC 4.2.1.59). Catalysed by 3-hydroxyacyl-[acyl-carrier-protein] dehydratase: fabZ.
9) Enoylpimeloyl-[acp] methyl ester <=> Pimeloyl-[acyl-carrier protein] methyl ester. Reaction R10122. No gene is listed for this step.
10) Pimeloyl-[acyl-carrier protein] methyl ester <=> Pimeloyl-[acyl-carrier protein]. Reaction R09725. No gene is listed for this step.

PreQ1 biosynthesis, GTP => 7-Aminomethyl-7-deazaguanine (module M00988, partly present)
1) GTP <=> Formamidopyrimidine nucleoside triphosphate. Reaction R00428 (folE), as in step 1 of module M00126.
2) Formamidopyrimidine nucleoside triphosphate <=> 2,5-Diaminopyrimidine nucleoside triphosphate. Reaction R05046 (folE), as in step 2 of module M00126.
3) 2,5-Diaminopyrimidine nucleoside triphosphate <=> 2,5-Diamino-6-(5'-triphosphoryl-3',4'-trihydroxy-2'-oxopentyl)-amino-4-oxopyrimidine. Reaction R05048 (folE), as in step 3 of module M00126.
4) 2,5-Diamino-6-(5'-triphosphoryl-3',4'-trihydroxy-2'-oxopentyl)-amino-4-oxopyrimidine <=> 7,8-Dihydroneopterin 3'-triphosphate. Reaction R04639 (folE), as in step 4 of module M00126.
5) 7,8-Dihydroneopterin 3'-triphosphate <=> 6-Carboxy-5,6,7,8-tetrahydropterin. Reaction R09959. No gene is listed for this step.
6) 6-Carboxy-5,6,7,8-tetrahydropterin <=> 7-Carboxy-7-carbaguanine. Reaction R10002. No gene is listed for this step.
7) 7-Carboxy-7-carbaguanine <=> 7-Cyano-7-carbaguanine. 2 ATP + Ammonia + 7-Carboxy-7-carbaguanine <=> 2 AMP + 2 Diphosphate + 7-Cyano-7-carbaguanine (R09978, EC 6.3.4.20). Catalysed by 7-cyano-7-deazaguanine synthase: queC (RHO14_04945).
8) 7-Cyano-7-carbaguanine <=> 7-Aminomethyl-7-carbaguanine. 7-Aminomethyl-7-carbaguanine + 2 NADP+ <=> 7-Cyano-7-carbaguanine + 2 NADPH + 2 H+ (R07605, EC 1.7.1.13). Catalysed by 7-cyano-7-deazaguanine reductase: queF (RHO14_04940).

De novo pyrimidine biosynthesis, glutamine (+ PRPP) => UMP (module M00051, partly present)
1) L-Glutamine <=> Carbamoyl phosphate. 2 ATP + L-Glutamine + HCO3- + H2O <=> 2 ADP + Orthophosphate + L-Glutamate + Carbamoyl phosphate (R00575, EC 6.3.5.5). Catalysed by carbamoyl-phosphate synthase large subunit: carB (RHO14_11335); carbamoyl-phosphate synthase small subunit: carA (RHO14_11330).
2) Carbamoyl phosphate <=> N-Carbamoyl-L-aspartate. Reaction R01397. No gene is listed for this step.
3) N-Carbamoyl-L-aspartate <=> (S)-Dihydroorotate. (S)-Dihydroorotate + H2O <=> N-Carbamoyl-L-aspartate (R01993, EC 3.5.2.3). Catalysed by dihydroorotase: pyrC (RHO14_10320).
4) (S)-Dihydroorotate <=> Orotate. (S)-Dihydroorotate + NAD+ <=> Orotate + H+ + NADH (R01869, EC 1.3.1.14). Catalysed by dihydroorotate dehydrogenase electron transfer subunit: RHO14_05540; dihydroorotate dehydrogenase (NAD+) catalytic subunit: RHO14_05535.
5) Orotate + 5-Phospho-alpha-D-ribose 1-diphosphate <=> Orotidine 5'-phosphate. Orotidine 5'-phosphate + Diphosphate <=> Orotate + 5-Phospho-alpha-D-ribose 1-diphosphate (R01870, EC 2.4.2.10). Catalysed by orotate phosphoribosyltransferase: pyrE (RHO14_08445).
6) Orotidine 5'-phosphate <=> UMP. Orotidine 5'-phosphate <=> UMP + CO2 (R00965, EC 4.1.1.23). Catalysed by orotidine-5'-phosphate decarboxylase: pyrF (RHO14_04485).

Galacturonate degradation, bacteria, galacturonate => pyruvate + glyceraldehyde-3P (module M00631, partly present)
1) D-Galacturonate <=> D-Tagaturonate. Reaction R01983. No gene is listed for this step.
2) D-Tagaturonate <=> D-Altronate. D-Altronate + NAD+ <=> D-Tagaturonate + NADH + H+ (R02555, EC 1.1.1.58). Catalysed by tagaturonate reductase: RHO14_01140.
3) D-Altronate <=> 2-Dehydro-3-deoxy-D-gluconate. D-Altronate <=> 2-Dehydro-3-deoxy-D-gluconate + H2O (R01540, EC 4.2.1.7). Catalysed by altronate hydrolase: RHO14_01130, RHO14_05630.
4) 2-Dehydro-3-deoxy-D-gluconate <=> 2-Dehydro-3-deoxy-6-phospho-D-gluconate. ATP + 2-Dehydro-3-deoxy-D-gluconate <=> ADP + 2-Dehydro-3-deoxy-6-phospho-D-gluconate (R01541, EC 2.7.1.45). Catalysed by 2-dehydro-3-deoxygluconokinase: RHO14_03935.
5) 2-Dehydro-3-deoxy-6-phospho-D-gluconate <=> Pyruvate + D-Glyceraldehyde 3-phosphate. Reaction R05605 (RHO14_10950), as in step 4 of module M00008.

Adenine ribonucleotide degradation, AMP => Urate (module M00958, partly present)
1) AMP <=> IMP. Reaction R00181. No gene is listed for this step.
2) IMP <=> Inosine. IMP + H2O <=> Inosine + Orthophosphate (R01126, EC 3.1.3.5). Catalysed by 5'/3'-nucleotidase: RHO14_01435; 5'-nucleotidase / UDP-sugar diphosphatase: ushA (RHO14_06045).
3) From the substrate of step 1: AMP <=> Adenosine. AMP + H2O <=> Adenosine + Orthophosphate (R00183, EC 3.1.3.5). Catalysed by 5'/3'-nucleotidase: RHO14_01435; 5'-nucleotidase / UDP-sugar diphosphatase: ushA.
4) Adenosine <=> Inosine. Adenosine + H2O <=> Inosine + Ammonia (R01560, EC 3.5.4.4). Catalysed by purine-nucleoside/S-methyl-5'-thioadenosine phosphorylase / adenosine deaminase: pgeF (RHO14_04145).
5) Inosine <=> Hypoxanthine. Inosine + Orthophosphate <=> Hypoxanthine + alpha-D-Ribose 1-phosphate (R01863, EC 2.4.2.1). Catalysed by purine-nucleoside phosphorylase: RHO14_03755; purine-nucleoside phosphorylase: deoD (RHO14_06020); purine-nucleoside/S-methyl-5'-thioadenosine phosphorylase / adenosine deaminase: pgeF; purine/pyrimidine-nucleoside phosphorylase: ppnP (RHO14_12260).
6) Hypoxanthine <=> Xanthine. Reaction R01768 or R01769. No gene is listed for this step.
7) Xanthine <=> Urate. Reaction R02103 or R02107. No gene is listed for this step.

Assimilatory sulfate reduction, sulfate => H2S (module M00176, partly present)
1) Sulfate <=> Adenylyl sulfate. ATP + Sulfate <=> Diphosphate + Adenylyl sulfate (R00529, EC 2.7.7.4). Catalysed by sulfate adenylyltransferase: sat (RHO14_05270).
2) Adenylyl sulfate <=> 3'-Phosphoadenylyl sulfate. Reaction R00509. No gene is listed for this step.
3) 3'-Phosphoadenylyl sulfate <=> Sulfite. Thioredoxin + 3'-Phosphoadenylyl sulfate <=> Thioredoxin disulfide + Sulfite + Adenosine 3',5'-bisphosphate (R02021, EC 1.8.4.8). Catalysed by phosphoadenosine phosphosulfate reductase: RHO14_05265.
4) Sulfite <=> Hydrogen sulfide. Hydrogen sulfide + 3 NADP+ + 3 H2O <=> Sulfite + 3 NADPH + 3 H+ (R00858, EC 1.8.1.2). Catalysed by sulfite reductase (NADPH) flavoprotein alpha-component: RHO14_05260; sulfite reductase (NADPH) hemoprotein beta-component: cysI (RHO14_05255).

Isoleucine biosynthesis, pyruvate => 2-oxobutanoate (module M00535, partly present)
1) Pyruvate <=> (R)-2-Methylmalate. Reaction R07399. No gene is listed for this step.
2) (R)-2-Methylmalate <=> 2-Methylmaleate. (R)-2-Methylmalate <=> 2-Methylmaleate + H2O (R03896, EC 4.2.1.35). Catalysed by 3-isopropylmalate/(R)-2-methylmalate dehydratase large subunit: leuC; 3-isopropylmalate/(R)-2-methylmalate dehydratase small subunit: leuD.
3) 2-Methylmaleate <=> D-erythro-3-Methylmalate. 2-Methylmaleate + H2O <=> D-erythro-3-Methylmalate (R03898, EC 4.2.1.35). Catalysed by 3-isopropylmalate/(R)-2-methylmalate dehydratase large subunit: leuC; 3-isopropylmalate/(R)-2-methylmalate dehydratase small subunit: leuD.
4) D-erythro-3-Methylmalate <=> 2-Oxobutanoate. 2-Oxobutanoate + CO2 + NADH + H+ <=> D-erythro-3-Methylmalate + NAD+ (R00994, EC 1.1.1.85). Catalysed by 3-isopropylmalate dehydrogenase: leuB.
